2702.151 (emmamglass/bacterialvaginosis_interactions): genome-scale metabolic model of Gardnerella vaginalis
File 2702.151.sbml in the GitHub repository emmamglass/bacterialvaginosis_interactions.

The model has 736 reactions, 778 metabolites and 373 genes. Metabolites by compartment: cytosol 681, extracellular 97.
The model file names no subsystems; reactions are grouped by the subsystem or pathway that their identifiers have in BiGG, VMH, KEGG or MetaCyc, so a group may be only a fragment of its pathway.

Subsystems (reactions, genes):
- Exchange and demand reactions: 98, 0
- Reactions with no subsystem: 83, 40
- Purine metabolism: 63, 52
- Transport: 63, 0
- Pyrimidine metabolism: 37, 34
- Fatty acid biosynthesis: 34, 6
- Cysteine and methionine metabolism: 18, 20
- Phenylalanine, tyrosine and tryptophan biosynthesis: 16, 14
- Glycolysis / Gluconeogenesis: 15, 20
- One carbon pool by folate: 14, 9
- Pentose phosphate pathway: 13, 17
- Alanine, aspartate and glutamate metabolism: 12, 17
- Arginine and proline metabolism: 12, 10
- Folate biosynthesis: 11, 7
- Glycine, serine and threonine metabolism: 11, 12
- Nicotinate and nicotinamide metabolism: 10, 12
- Starch and sucrose metabolism: 9, 14
- Terpenoid backbone biosynthesis: 9, 7
- Pantothenate and CoA biosynthesis: 9, 6
- Amino sugar and nucleotide sugar metabolism: 8, 6
- Peptidoglycan biosynthesis: 8, 6
- Glycerophospholipid metabolism: 8, 7
- Porphyrin and chlorophyll metabolism: 8, 10
- Thiamine metabolism: 7, 5
- Drug metabolism - other enzymes: 7, 6
- Phenylalanine metabolism: 6, 10
- Sphingolipid metabolism: 5, 2
- Valine, leucine and isoleucine degradation: 4, 3
- Glycerolipid metabolism: 4, 6
- Propanoate metabolism: 4, 4
- Galactose metabolism: 4, 6
- Selenocompound metabolism: 4, 11
- Aminobenzoate degradation: 4, 4
- Tyrosine metabolism: 4, 4
- Lysine biosynthesis: 4, 8
- Riboflavin metabolism: 4, 3
- Fructose and mannose metabolism: 4, 4
- Pyruvate metabolism: 4, 4
- Vitamin B6 metabolism: 4, 2
- Streptomycin biosynthesis: 3, 3
- Nitrogen metabolism: 3, 5
- Taurine and hypotaurine metabolism: 3, 2
- Valine, leucine and isoleucine biosynthesis: 3, 3
- Glyoxylate and dicarboxylate metabolism: 3, 3
- Citrate cycle (TCA cycle): 3, 4
- Methane metabolism: 3, 3
- D-Glutamine and D-glutamate metabolism: 3, 3
- Carbon fixation in photosynthetic organisms: 3, 3
- D-Alanine metabolism: 2, 4
- molybdenum cofactor biosynthesis: 2, 3
- Tryptophan metabolism: 2, 3
- Biotin metabolism: 2, 2
- Ubiquinone and other terpenoid-quinone biosynthesis: 2, 3
- Cyanoamino acid metabolism: 2, 2
- Aminoacyl-tRNA biosynthesis: 2, 5
- Chloroalkane and chloroalkene degradation: 2, 2
- Naphthalene degradation: 2, 1
- Fatty Acid Degradation: 2, 2
- Butanoate metabolism: 2, 2
- Inositol phosphate metabolism: 2, 1
- Glutathione metabolism: 2, 1
- Carotenoid biosynthesis: 2, 0
- pyoverdine I biosynthesis: 2, 0
- hypotaurine degradation: 2, 0
- archaetidylserine and archaetidylethanolamine biosynthesis: 2, 0
- N-Glycan biosynthesis: 1, 2
- Glycosphingolipid biosynthesis - ganglio series: 1, 1
- Ascorbate and aldarate metabolism: 1, 4
- cyanate degradation: 1, 1
- Chlorocyclohexane and chlorobenzene degradation: 1, 1
- Styrene degradation: 1, 2
- Synthesis and degradation of ketone bodies: 1, 1
- Phenylpropanoid biosynthesis: 1, 2
- Biosynthesis of ansamycins: 1, 1
- lactose degradation II: 1, 1
- Butirosin and neomycin biosynthesis: 1, 1
- Pentose and glucuronate interconversions: 1, 1
- superpathway of seleno-compound metabolism: 1, 2
- Sulfur metabolism: 1, 1
- ribose phosphorylation: 1, 1
- Steroid hormone biosynthesis: 1, 1
- Histidine metabolism: 1, 1
- Limonene and pinene degradation: 1, 1
- Caprolactam degradation: 1, 1
- glycerol degradation V: 1, 1
- enterobacterial common antigen biosynthesis: 1, 1
- Fatty acid elongation: 1, 1
- fructoselysine and psicoselysine degradation: 1, 0
- superpathway of phospholipid biosynthesis I (bacteria): 1, 0
- L-proline biosynthesis II (from arginine): 1, 0
- superpathway of ergosterol biosynthesis I: 1, 0
- L-methionine biosynthesis IV (archaea): 1, 0
- assimilatory sulfate reduction II: 1, 0
- poly(ribitol phosphate) wall teichoic acid biosynthesis I (B. subtilis): 1, 0
- formaldehyde assimilation I (serine pathway): 1, 0
- indole-3-acetate degradation: 1, 0
- hydrogen production I: 1, 0
- iron reduction and absorption: 1, 0

Biomass reaction Biomass Reaction: 0.4 Protein biosynthesis + 0.15 RNA transcription + 0.05 DNA replication + 0.05 Lipid + 0.2 Cell Wall polymer + 0.2 Cofactor Pool + 20 H2O + 20 ATP => Biomass + 20 ADP + 20 Phosphate